Selenoamino acid metabolism in Escherichia coli KTE169
Subsystem of AGORA2 Escherichia coli KTE169, a genome-scale metabolic model of Escherichia coli KTE169, version 2.01. It holds 3 reactions and 6 genes.

- H2O + Se-Adenosylselenohomocysteine → Adenosine + Selenohomocysteine in the cytosol. Se-Adenosylselenohomocysteine Hydrolase (EC 3.3.1.1), encoded by WP_000997102.1 or A31M_RS00740.
- ATP + H+ + selenate → Adenylylselenate + Diphosphate in the cytosol. Selenate Adenylyltransferase (EC 2.7.7.4), encoded by WP_001259305.1.
- ATP + H2O + Selenide → AMP + phosphate + Selenophosphate in the cytosol. Selenophosphate Synthase (EC 2.7.9.3), encoded by A31M_RS11935 or (WP_000371928.1 or WP_001304310.1).

Genes: WP_000997102.1, A31M_RS00740, WP_001259305.1, A31M_RS11935, WP_000371928.1, WP_001304310.1